Model Exported from COBRA Toolbox (pwendering/COMMIT): Transport (part 1 of 2)
Organism: an organism or community that the file does not name
250 reactions and 143 genes.
The model file names no subsystems; reactions are grouped by the subsystem or pathway that their identifiers have in BiGG, VMH, KEGG or MetaCyc, so a group may be only a fragment of its pathway.

1. MNXR94676_e
   1,2-Diacyl-sn-glycerol (ditetradecanoyl, n-C14:0) [extracellular space] => 1,2-Diacyl-sn-glycerol (ditetradecanoyl, n-C14:0) [cytosol]

2. MNXR94679_e
   1,2-Diacyl-sn-glycerol (dihexadec-9-enoyl, n-C16:1) [extracellular space] => 1,2-Diacyl-sn-glycerol (dihexadec-9-enoyl, n-C16:1) [cytosol]

3. MNXR94747_e
   2-hexadec-9-enoyl-sn-glycerol 3-phosphate [extracellular space] => 2-hexadec-9-enoyl-sn-glycerol 3-phosphate [cytosol]

4. MNXR94750_e
   2-Acyl-sn-glycero-3-phosphoethanolamine (n-C12:0) [extracellular space] => 2-Acyl-sn-glycero-3-phosphoethanolamine (n-C12:0) [cytosol]

5. MNXR94751_e
   2-Acyl-sn-glycero-3-phosphoethanolamine (n-C14:0) [extracellular space] => 2-Acyl-sn-glycero-3-phosphoethanolamine (n-C14:0) [cytosol]

6. MNXR94752_e
   2-Acyl-sn-glycero-3-phosphoethanolamine (n-C14:1) [extracellular space] => 2-Acyl-sn-glycero-3-phosphoethanolamine (n-C14:1) [cytosol]

7. MNXR94754_e
   2-Acyl-sn-glycero-3-phosphoethanolamine (n-C16:1) [extracellular space] => 2-Acyl-sn-glycero-3-phosphoethanolamine (n-C16:1) [cytosol]

8. MNXR95952_e
   H2O [cytosol] + ATP [cytosol] + L-Arginine [extracellular space] => H+ [cytosol] + ADP [cytosol] + L-Arginine [cytosol] + Phosphate [cytosol]
   Genes: Soil809|Soil809.peg.16

9. MNXR95938_e
   Agmatine [cytosol] + L-Arginine [extracellular space] <=> L-Arginine [cytosol] + Agmatine [extracellular space]

10. MNXR95553_e
   Putrescine [cytosol] + Agmatine [extracellular space] <=> Agmatine [cytosol] + Putrescine [extracellular space]

11. MNXR103338_e
   H2O [cytosol] + ATP [cytosol] + Putrescine [extracellular space] => H+ [cytosol] + Putrescine [cytosol] + ADP [cytosol] + Phosphate [cytosol]
   Genes: Soil809|Soil809.peg.1912 or (Soil809|Soil809.peg.1912 and Soil809|Soil809.peg.1913) or (Soil809|Soil809.peg.1911 and Soil809|Soil809.peg.1912 and Soil809|Soil809.peg.1913) or (Soil809|Soil809.peg.1912 and Soil809|Soil809.peg.1913 and Soil809|Soil809.peg.1914)

12. MNXR95951_e
   L-Arginine [extracellular space] <=> L-Arginine [cytosol]
   Genes: Soil809|Soil809.peg.299

13. MNXR96066_e
   H+ [extracellular space] + L-Asparagine [extracellular space] <=> H+ [cytosol] + L-Asparagine [cytosol]

14. MNXR96353_e
   H+ [extracellular space] + Butyrate (n-C4:0) [extracellular space] <=> H+ [cytosol] + Butyrate (n-C4:0) [cytosol]
   Genes: Soil809|Soil809.peg.1079

15. MNXR96354_e
   Butyrate (n-C4:0) [extracellular space] + Sodium [extracellular space] => Butyrate (n-C4:0) [cytosol] + Sodium [cytosol]
   Genes: Soil809|Soil809.peg.1079

16. MNXR96656_e
   H2O [cytosol] + ATP [cytosol] + Cys-Gly [extracellular space] => H+ [cytosol] + Cys-Gly [cytosol] + ADP [cytosol] + Phosphate [cytosol]
   Genes: (Soil809|Soil809.peg.2049 and Soil809|Soil809.peg.852) or (Soil809|Soil809.peg.2049 and Soil809|Soil809.peg.2050 and Soil809|Soil809.peg.854) or (Soil809|Soil809.peg.2049 and Soil809|Soil809.peg.852 and Soil809|Soil809.peg.854)

17. MNXR96691_e
   H2O [cytosol] + ATP [cytosol] + Choline [extracellular space] => H+ [cytosol] + ADP [cytosol] + Phosphate [cytosol] + Choline [cytosol]
   Genes: Soil809|Soil809.peg.94 and Soil809|Soil809.peg.95 and Soil809|Soil809.peg.96 and Soil809|Soil809.peg.97

18. MNXR96692_e
   H+ [extracellular space] + Choline [extracellular space] <=> H+ [cytosol] + Choline [cytosol]
   Genes: Soil809|Soil809.peg.1181

19. MNXR96810_e
   CO2 [extracellular space] <=> CO2 [cytosol]
   Genes: none (spontaneous)

20. MNXR96905_e
   H2O [cytosol] + ATP [cytosol] + L-Carnitine [extracellular space] => H+ [cytosol] + L-Carnitine [cytosol] + ADP [cytosol] + Phosphate [cytosol]
   Genes: Soil809|Soil809.peg.94 and Soil809|Soil809.peg.95 and Soil809|Soil809.peg.96 and Soil809|Soil809.peg.97

21. MNXR96907_e
   H+ [extracellular space] + L-Carnitine [extracellular space] <=> H+ [cytosol] + L-Carnitine [cytosol]

22. MNXR97037_e
   2 H+ [cytosol] + Menaquinol 7 [cytosol] + 0.5 O2 [cytosol] => Menaquinone 7 [cytosol] + H2O [cytosol] + 2 H+ [extracellular space]
   Genes: Soil809|Soil809.peg.92

23. MNXR97031_e
   2 H+ [cytosol] + Ubiquinol-8 [cytosol] + 0.5 O2 [cytosol] => H2O [cytosol] + Ubiquinone-8 [cytosol] + 2 H+ [extracellular space]
   Genes: Soil809|Soil809.peg.91 and Soil809|Soil809.peg.92

24. MNXR97974_e
   Ethanolamine [extracellular space] <=> Ethanolamine [cytosol]

25. MNXR97975_e
   H+ [extracellular space] + Ethanolamine [extracellular space] => H+ [cytosol] + Ethanolamine [cytosol]
   Genes: Soil809|Soil809.peg.1565

26. MNXR99144_e
   CoA [cytosol] + ATP [cytosol] + H+ [extracellular space] + Dodecanoate (n-C12:0) [extracellular space] => H+ [cytosol] + Diphosphate [cytosol] + AMP [cytosol] + Dodecanoyl-CoA (n-C12:0CoA) [cytosol]
   Genes: Soil809|Soil809.peg.1050

27. MNXR99147_e
   CoA [cytosol] + ATP [cytosol] + H+ [extracellular space] + Tetradecanoate (n-C14:0) [extracellular space] => H+ [cytosol] + Diphosphate [cytosol] + AMP [cytosol] + Tetradecanoyl-CoA (n-C14:0CoA) [cytosol]
   Genes: Soil809|Soil809.peg.1050

28. MNXR99149_e
   CoA [cytosol] + ATP [cytosol] + H+ [extracellular space] + Tetradecenoate (n-C14:1) [extracellular space] => H+ [cytosol] + Diphosphate [cytosol] + AMP [cytosol] + Tetradecenoyl-CoA (n-C14:1CoA) [cytosol]
   Genes: Soil809|Soil809.peg.1050

29. MNXR99155_e
   CoA [cytosol] + ATP [cytosol] + H+ [extracellular space] + Hexadecanoate (n-C16:0) [extracellular space] => H+ [cytosol] + Diphosphate [cytosol] + AMP [cytosol] + Palmitoyl-CoA (n-C16:0CoA) [cytosol]
   Genes: Soil809|Soil809.peg.1050

30. MNXR99158_e
   CoA [cytosol] + ATP [cytosol] + H+ [extracellular space] + Hexadecenoate (n-C16:1) [extracellular space] => H+ [cytosol] + Diphosphate [cytosol] + AMP [cytosol] + Hexadecenoyl-CoA (n-C16:1CoA) [cytosol]
   Genes: Soil809|Soil809.peg.1050

31. MNXR99167_e
   CoA [cytosol] + ATP [cytosol] + H+ [extracellular space] + Octadecanoate (n-C18:0) [extracellular space] => H+ [cytosol] + Diphosphate [cytosol] + AMP [cytosol] + Stearoyl-CoA (n-C18:0CoA) [cytosol]
   Genes: Soil809|Soil809.peg.1050

32. MNXR99173_e
   CoA [cytosol] + ATP [cytosol] + H+ [extracellular space] + Octadecenoate (n-C18:1) [extracellular space] => H+ [cytosol] + Diphosphate [cytosol] + AMP [cytosol] + Octadecenoyl-CoA (n-C18:1CoA) [cytosol]
   Genes: Soil809|Soil809.peg.1050

33. MNXR99204_e
   CoA [cytosol] + ATP [cytosol] + H+ [extracellular space] + Hexanoate (n-C6:0) [extracellular space] => H+ [cytosol] + Diphosphate [cytosol] + AMP [cytosol] + Hexanoyl-CoA (n-C6:0CoA) [cytosol]
   Genes: Soil809|Soil809.peg.1050

34. MNXR100299_e
   H2O [cytosol] + ATP [cytosol] + L-Glutamate [extracellular space] => H+ [cytosol] + ADP [cytosol] + L-Glutamate [cytosol] + Phosphate [cytosol]
   Genes: Soil809|Soil809.peg.13 and Soil809|Soil809.peg.16

35. MNXR100314_e
   H2O [cytosol] + ATP [cytosol] + Glycine betaine [extracellular space] => H+ [cytosol] + Glycine betaine [cytosol] + ADP [cytosol] + Phosphate [cytosol]
   Genes: Soil809|Soil809.peg.94 and Soil809|Soil809.peg.95 and Soil809|Soil809.peg.96 and Soil809|Soil809.peg.97

36. MNXR100315_e
   H+ [extracellular space] + Glycine betaine [extracellular space] <=> H+ [cytosol] + Glycine betaine [cytosol]

37. MNXR100343_e_2
   Glycerol [extracellular space] => Glycerol [cytosol]
   Genes: Soil809|Soil809.peg.1414

38. MNXR98641_e
   H2O [extracellular space] <=> H2O [cytosol]
   Genes: none (spontaneous)

39. MNXR100583_e
   H+ [extracellular space] + Hexadecanoate (n-C16:0) [extracellular space] => H+ [cytosol] + Hexadecanoate (n-C16:0) [cytosol]
   Genes: Soil809|Soil809.peg.994

40. MNXR100622_e
   H+ [extracellular space] + Hexanoate (n-C6:0) [extracellular space] <=> H+ [cytosol] + Hexanoate (n-C6:0) [cytosol]

41. MNXR100644_e
   H2O [cytosol] + ATP [cytosol] + L-Histidine [extracellular space] => H+ [cytosol] + L-Histidine [cytosol] + ADP [cytosol] + Phosphate [cytosol]
   Genes: Soil809|Soil809.peg.16 or (Soil809|Soil809.peg.667 and Soil809|Soil809.peg.668 and Soil809|Soil809.peg.669 and Soil809|Soil809.peg.670 and Soil809|Soil809.peg.671)

42. MNXR100645_e
   H+ [extracellular space] + L-Histidine [extracellular space] <=> H+ [cytosol] + L-Histidine [cytosol]
   Genes: Soil809|Soil809.peg.425

43. MNXR101054_e
   H2O [cytosol] + ATP [cytosol] + L-Leucine [extracellular space] => H+ [cytosol] + L-Leucine [cytosol] + ADP [cytosol] + Phosphate [cytosol]
   Genes: Soil809|Soil809.peg.1383 or (Soil809|Soil809.peg.1380 and Soil809|Soil809.peg.1383 and Soil809|Soil809.peg.2251)

44. MNXR101055_e
   H+ [extracellular space] + L-Leucine [extracellular space] <=> H+ [cytosol] + L-Leucine [cytosol]

45. MNXR101677_e
   Phosphoenolpyruvate [cytosol] + D-Mannitol [extracellular space] => Pyruvate [cytosol] + D-Mannitol 1-phosphate [cytosol]
   Genes: Soil809|Soil809.peg.513 or (Soil809|Soil809.peg.512 and Soil809|Soil809.peg.513) or (Soil809|Soil809.peg.513 and Soil809|Soil809.peg.514 and Soil809|Soil809.peg.515)

46. MNXR103385_e
   H+ [extracellular space] + Pyruvate [extracellular space] <=> H+ [cytosol] + Pyruvate [cytosol]
   Genes: Soil809|Soil809.peg.1079

47. MNXR104266_c
   Phosphoenolpyruvate [cytosol] + Salicin [extracellular space] <=> Pyruvate [cytosol] + Salicin 6P [cytosol]
   Genes: (Soil809|Soil809.peg.515 and Soil809|Soil809.peg.644) or Soil809|Soil809.peg.514

48. MNXR101363_c
   Phosphoenolpyruvate [cytosol] + Maltose [extracellular space] <=> Pyruvate [cytosol] + maltose 6 phosphate [cytosol]
   Genes: (Soil809|Soil809.peg.515 and Soil809|Soil809.peg.644) or Soil809|Soil809.peg.514

49. MNXR104643_c
   Phosphoenolpyruvate [cytosol] + Sucrose [extracellular space] <=> 6 Phosphosucrose [cytosol] + Pyruvate [cytosol]
   Genes: Soil809|Soil809.peg.514 or (Soil809|Soil809.peg.644 and Soil809|Soil809.peg.515)

50. MNXR100018_c
   Phosphoenolpyruvate [cytosol] + Dulcose [extracellular space] <=> Galactitol 1 phosphate [cytosol] + Pyruvate [cytosol]
   Genes: (Soil809|Soil809.peg.515 and Soil809|Soil809.peg.644) or Soil809|Soil809.peg.514

51. MNXR104290_c
   Phosphoenolpyruvate [cytosol] + D-Sorbitol [extracellular space] <=> Pyruvate [cytosol] + Sorbitol 6 phosphate [cytosol]
   Genes: Soil809|Soil809.peg.514 or (Soil809|Soil809.peg.644 and Soil809|Soil809.peg.515)

52. MNXR104931_c
   Phosphoenolpyruvate [cytosol] + TRHL [extracellular space] <=> Pyruvate [cytosol] + Alpha,alpha'-Trehalose 6-phosphate [cytosol]
   Genes: Soil809|Soil809.peg.514 or (Soil809|Soil809.peg.644 and Soil809|Soil809.peg.515)

53. MNXR123932_e
   an [HPr protein]-Nπ-phospho-L-histidine [cytosol] + TRHL [extracellular space] <=> an [HPr]-L-histidine [cytosol] + Alpha,alpha'-Trehalose 6-phosphate [cytosol]
   Genes: Soil809|Soil809.peg.1436

54. MNXR123925_e
   an [HPr protein]-Nπ-phospho-L-histidine [cytosol] + D-Mannitol [extracellular space] <=> an [HPr]-L-histidine [cytosol] + D-Mannitol 1-phosphate [cytosol]
   Genes: Soil809|Soil809.peg.1436

55. MNXR123933_e
   an [HPr protein]-Nπ-phospho-L-histidine [cytosol] + D-Sorbitol [extracellular space] <=> an [HPr]-L-histidine [cytosol] + Sorbitol 6 phosphate [cytosol]
   Genes: Soil809|Soil809.peg.1436

56. export_MNXM448
   Alpha,alpha'-Trehalose 6-phosphate [cytosol] => MNXM448 [extracellular space]

57. MNXR101802_e
   H2O [cytosol] + Sodium [cytosol] + ATP [cytosol] => H+ [cytosol] + ADP [cytosol] + Phosphate [cytosol] + Sodium [extracellular space]
   Genes: Soil809|Soil809.peg.275

58. MNXR101873_e
   4.5 H+ [cytosol] + NADH [cytosol] + Ubiquinone-8 [cytosol] => Ubiquinol-8 [cytosol] + NAD+ [cytosol] + 3.5 H+ [extracellular space]
   Genes: Soil809|Soil809.peg.381

59. MNXR101875_e
   3.8 H+ [cytosol] + NADH [cytosol] + 2-Demethylmenaquinone 8 [cytosol] => 2-Demethylmenaquinol 8 [cytosol] + NAD+ [cytosol] + 2.8 H+ [extracellular space]
   Genes: Soil809|Soil809.peg.381

60. MNXR101803_e
   Sodium [cytosol] + H+ [extracellular space] => H+ [cytosol] + Sodium [extracellular space]
   Genes: Soil809|Soil809.peg.1576 or Soil809|Soil809.peg.1577 or Soil809|Soil809.peg.1578 or Soil809|Soil809.peg.2136 or (Soil809|Soil809.peg.1577 and Soil809|Soil809.peg.1578) or (Soil809|Soil809.peg.1578 and Soil809|Soil809.peg.1581) or (Soil809|Soil809.peg.1577 and Soil809|Soil809.peg.1578 and Soil809|Soil809.peg.1581)

61. MNXR101950_e
   Ammonium [extracellular space] <=> Ammonium [cytosol]
   Genes: Soil809|Soil809.peg.2137 (can also be spontaneous)

62. MNXR102090_e
   O2 [extracellular space] <=> O2 [cytosol]
   Genes: none (spontaneous)

63. MNXR102222_e
   H2O [cytosol] + ATP [cytosol] + Ornithine [extracellular space] => H+ [cytosol] + ADP [cytosol] + Ornithine [cytosol] + Phosphate [cytosol]
   Genes: Soil809|Soil809.peg.2219

64. MNXR102223_e
   Ornithine [extracellular space] <=> Ornithine [cytosol]
   Genes: Soil809|Soil809.peg.299

65. MNXR102305_e
   H2O [cytosol] + ATP [cytosol] + 1,2-ditetradecanoyl-sn-glycerol 3-phosphate [cytosol] => H+ [cytosol] + ADP [cytosol] + Phosphate [cytosol] + 1,2-ditetradecanoyl-sn-glycerol 3-phosphate [extracellular space]
   Genes: Soil809|Soil809.peg.1267 or Soil809|Soil809.peg.639

66. MNXR102306_e
   H2O [cytosol] + ATP [cytosol] + 1,2-ditetradec-7-enoyl-sn-glycerol 3-phosphate [cytosol] => H+ [cytosol] + ADP [cytosol] + Phosphate [cytosol] + 1,2-ditetradec-7-enoyl-sn-glycerol 3-phosphate [extracellular space]
   Genes: Soil809|Soil809.peg.1267 or Soil809|Soil809.peg.639

67. MNXR102307_e
   1,2-dihexadecanoyl-sn-glycerol 3-phosphate [cytosol] + H2O [cytosol] + ATP [cytosol] => H+ [cytosol] + ADP [cytosol] + Phosphate [cytosol] + 1,2-dihexadecanoyl-sn-glycerol 3-phosphate [extracellular space]
   Genes: Soil809|Soil809.peg.1267 or Soil809|Soil809.peg.639

68. MNXR102308_e
   H2O [cytosol] + ATP [cytosol] + 1,2-dihexadec-9-enoyl-sn-glycerol 3-phosphate [cytosol] => H+ [cytosol] + ADP [cytosol] + Phosphate [cytosol] + 1,2-dihexadec-9-enoyl-sn-glycerol 3-phosphate [extracellular space]
   Genes: Soil809|Soil809.peg.1267 or Soil809|Soil809.peg.639

69. MNXR102309_e
   H2O [cytosol] + ATP [cytosol] + 1,2-dioctadecanoyl-sn-glycerol 3-phosphate [cytosol] => H+ [cytosol] + ADP [cytosol] + Phosphate [cytosol] + 1,2-dioctadecanoyl-sn-glycerol 3-phosphate [extracellular space]
   Genes: Soil809|Soil809.peg.1267 or Soil809|Soil809.peg.639

70. MNXR102310_e
   H2O [cytosol] + ATP [cytosol] + 1,2-dioctadec-11-enoyl-sn-glycerol 3-phosphate [cytosol] => H+ [cytosol] + ADP [cytosol] + Phosphate [cytosol] + 1,2-dioctadec-11-enoyl-sn-glycerol 3-phosphate [extracellular space]
   Genes: Soil809|Soil809.peg.1267 or Soil809|Soil809.peg.639

71. MNXR102441_e
   H2O [cytosol] + Phosphatidylethanolamine (didodecanoyl, n-C12:0) [cytosol] + ATP [cytosol] => H+ [cytosol] + ADP [cytosol] + Phosphate [cytosol] + Phosphatidylethanolamine (didodecanoyl, n-C12:0) [extracellular space]
   Genes: Soil809|Soil809.peg.1267 or Soil809|Soil809.peg.639

72. MNXR102442_e
   H2O [cytosol] + Phosphatidylethanolamine (ditetradecanoyl, n-C14:0) [cytosol] + ATP [cytosol] => H+ [cytosol] + ADP [cytosol] + Phosphate [cytosol] + Phosphatidylethanolamine (ditetradecanoyl, n-C14:0) [extracellular space]
   Genes: Soil809|Soil809.peg.1267 or Soil809|Soil809.peg.639

73. MNXR102443_e
   H2O [cytosol] + ATP [cytosol] + Phosphatidylethanolamine (ditetradec-7-enoyl, n-C14:1) [cytosol] => H+ [cytosol] + ADP [cytosol] + Phosphate [cytosol] + Phosphatidylethanolamine (ditetradec-7-enoyl, n-C14:1) [extracellular space]
   Genes: Soil809|Soil809.peg.1267 or Soil809|Soil809.peg.639

74. MNXR102445_e
   H2O [cytosol] + ATP [cytosol] + Phosphatidylethanolamine (dihexadec-9enoyl, n-C16:1) [cytosol] => H+ [cytosol] + ADP [cytosol] + Phosphate [cytosol] + Phosphatidylethanolamine (dihexadec-9enoyl, n-C16:1) [extracellular space]
   Genes: Soil809|Soil809.peg.1267 or Soil809|Soil809.peg.639

75. MNXR102516_e
   Phosphatidylglycerol (didodecanoyl, n-C12:0) [cytosol] + H2O [cytosol] + ATP [cytosol] => H+ [cytosol] + ADP [cytosol] + Phosphate [cytosol] + Phosphatidylglycerol (didodecanoyl, n-C12:0) [extracellular space]
   Genes: Soil809|Soil809.peg.1267 or Soil809|Soil809.peg.639

76. MNXR102517_e
   H2O [cytosol] + ATP [cytosol] + Phosphatidylglycerol (ditetradecanoyl, n-C14:0) [cytosol] => H+ [cytosol] + ADP [cytosol] + Phosphate [cytosol] + Phosphatidylglycerol (ditetradecanoyl, n-C14:0) [extracellular space]
   Genes: Soil809|Soil809.peg.1267 or Soil809|Soil809.peg.639

77. MNXR102518_e
   H2O [cytosol] + Phosphatidylglycerol (ditetradec-7-enoyl, n-C14:1) [cytosol] + ATP [cytosol] => H+ [cytosol] + ADP [cytosol] + Phosphate [cytosol] + Phosphatidylglycerol (ditetradec-7-enoyl, n-C14:1) [extracellular space]
   Genes: Soil809|Soil809.peg.1267 or Soil809|Soil809.peg.639

78. MNXR102519_e
   H2O [cytosol] + ATP [cytosol] + Phosphatidylglycerol (dihexadecanoyl, n-C16:0) [cytosol] => H+ [cytosol] + ADP [cytosol] + Phosphate [cytosol] + Phosphatidylglycerol (dihexadecanoyl, n-C16:0) [extracellular space]
   Genes: Soil809|Soil809.peg.1267 or Soil809|Soil809.peg.639

79. MNXR102520_e
   H2O [cytosol] + ATP [cytosol] + Phosphatidylglycerol (dihexadec-9-enoyl, n-C16:1) [cytosol] => H+ [cytosol] + ADP [cytosol] + Phosphate [cytosol] + Phosphatidylglycerol (dihexadec-9-enoyl, n-C16:1) [extracellular space]
   Genes: Soil809|Soil809.peg.1267 or Soil809|Soil809.peg.639

80. MNXR102521_e
   H2O [cytosol] + ATP [cytosol] + Phosphatidylglycerol (dioctadecanoyl, n-C18:0) [cytosol] => H+ [cytosol] + ADP [cytosol] + Phosphate [cytosol] + Phosphatidylglycerol (dioctadecanoyl, n-C18:0) [extracellular space]
   Genes: Soil809|Soil809.peg.1267 or Soil809|Soil809.peg.639

81. MNXR102524_e
   Phosphatidylglycerol (dioctadec-11-enoyl, n-C18:1) [cytosol] + H2O [cytosol] + ATP [cytosol] => H+ [cytosol] + ADP [cytosol] + Phosphate [cytosol] + Phosphatidylglycerol (dioctadec-11-enoyl, n-C18:1) [extracellular space]
   Genes: Soil809|Soil809.peg.1267 or Soil809|Soil809.peg.639

82. MNXR102553_e
   H2O [cytosol] + ATP [cytosol] + Phosphatidylglycerophosphate (dihexadecanoyl, n-C16:0) [cytosol] => H+ [cytosol] + ADP [cytosol] + Phosphate [cytosol] + Phosphatidylglycerophosphate (dihexadecanoyl, n-C16:0) [extracellular space]
   Genes: Soil809|Soil809.peg.1267 or Soil809|Soil809.peg.639

83. MNXR102624_e
   H2O [cytosol] + Protoheme [cytosol] + ATP [cytosol] => H+ [cytosol] + ADP [cytosol] + Phosphate [cytosol] + Protoheme [extracellular space]
   Genes: Soil809|Soil809.peg.2154 and Soil809|Soil809.peg.2155

84. MNXR102870_e
   H2O [cytosol] + ATP [cytosol] + Phosphate [extracellular space] => H+ [cytosol] + ADP [cytosol] + 2 Phosphate [cytosol]
   Genes: Soil809|Soil809.peg.1330 or Soil809|Soil809.peg.1331

85. MNXR103210_e
   H2O [cytosol] + ATP [cytosol] + L-Proline [extracellular space] => H+ [cytosol] + L-Proline [cytosol] + ADP [cytosol] + Phosphate [cytosol]
   Genes: Soil809|Soil809.peg.94 and Soil809|Soil809.peg.95 and Soil809|Soil809.peg.96 and Soil809|Soil809.peg.97

86. MNXR103211_e
   H+ [extracellular space] + L-Proline [extracellular space] <=> H+ [cytosol] + L-Proline [cytosol]
   Genes: Soil809|Soil809.peg.893

87. MNXR103197_e
   L-Proline [extracellular space] + Sodium [extracellular space] => L-Proline [cytosol] + Sodium [cytosol]
   Genes: Soil809|Soil809.peg.893

88. MNXR103387_e
   Pyruvate [extracellular space] + Sodium [extracellular space] => Pyruvate [cytosol] + Sodium [cytosol]
   Genes: Soil809|Soil809.peg.1079

89. MNXR104351_e
   H2O [cytosol] + ATP [cytosol] + L-Serine [extracellular space] => H+ [cytosol] + L-Serine [cytosol] + ADP [cytosol] + Phosphate [cytosol]
   Genes: Soil809|Soil809.peg.667 and Soil809|Soil809.peg.668 and Soil809|Soil809.peg.669 and Soil809|Soil809.peg.670 and Soil809|Soil809.peg.671

90. MNXR104352_e
   H+ [extracellular space] + L-Serine [extracellular space] <=> H+ [cytosol] + L-Serine [cytosol]

91. MNXR104655_e
   H2O [cytosol] + ATP [cytosol] + Sulfate [extracellular space] => H+ [cytosol] + Sulfate [cytosol] + ADP [cytosol] + Phosphate [cytosol]
   Genes: Soil809|Soil809.peg.1752

92. MNXR104805_e
   NADH [cytosol] + NADP+ [cytosol] + 2 H+ [extracellular space] => 2 H+ [cytosol] + NADPH [cytosol] + NAD+ [cytosol]
   Genes: Soil809|Soil809.peg.526

93. MNXR138862_e
   H2O [cytosol] + ATP [cytosol] + Thiamin [extracellular space] => H+ [cytosol] + Thiamin [cytosol] + ADP [cytosol] + Phosphate [cytosol]
   Genes: Soil809|Soil809.peg.2251

94. MNXR138863_c
   H+ [extracellular space] + Thiamin [extracellular space] <=> H+ [cytosol] + Thiamin [cytosol]
   Genes: Soil809|Soil809.peg.1800 or Soil809|Soil809.peg.1456

95. MNXR105155_e
   H2O [cytosol] + ATP [cytosol] + Urea [extracellular space] => H+ [cytosol] + Urea [cytosol] + ADP [cytosol] + Phosphate [cytosol]
   Genes: Soil809|Soil809.peg.1381 and Soil809|Soil809.peg.667

96. MNXR105156_e
   Urea [extracellular space] <=> Urea [cytosol]
   Genes: Soil809|Soil809.peg.647

97. MNXR100753_c
   2 H+ [cytosol] + H2 [cytosol] + Ubiquinone-8 [cytosol] => Ubiquinol-8 [cytosol] + 2 H+ [extracellular space]
   Genes: Soil809|Soil809.peg.92

98. MNXR96495_c
   H2O [cytosol] + ATP [cytosol] + Cd2 plus [cytosol] => H+ [cytosol] + ADP [cytosol] + Phosphate [cytosol] + Cd2 plus [extracellular space]
   Genes: Soil809|Soil809.peg.930 or Soil809|Soil809.peg.1190 or Soil809|Soil809.peg.633

99. MNXR96498_c
   Cd2 plus [cytosol] + H+ [extracellular space] + Potassium [extracellular space] <=> H+ [cytosol] + Potassium [cytosol] + Cd2 plus [extracellular space]
   Genes: Soil809|Soil809.peg.600

100. MNXR100939_e
   Potassium [cytosol] + H+ [extracellular space] => H+ [cytosol] + Potassium [extracellular space]
   Genes: Soil809|Soil809.peg.1281

101. MNXR96822_e
   Co2+ [cytosol] + H+ [extracellular space] + Potassium [extracellular space] => H+ [cytosol] + Potassium [cytosol] + Co2+ [extracellular space]
   Genes: Soil809|Soil809.peg.1118

102. MNXR96862_e
   H2O [cytosol] + ATP [cytosol] + Co2+ [extracellular space] => H+ [cytosol] + ADP [cytosol] + Phosphate [cytosol] + Co2+ [cytosol]
   Genes: Soil809|Soil809.peg.1766 or Soil809|Soil809.peg.2219

103. MNXR96819_e
   H2O [cytosol] + ATP [cytosol] + Co2+ [cytosol] => H+ [cytosol] + ADP [cytosol] + Phosphate [cytosol] + Co2+ [extracellular space]
   Genes: Soil809|Soil809.peg.633

104. MNXR96821_e
   Co2+ [cytosol] <=> Co2+ [extracellular space]
   Genes: Soil809|Soil809.peg.839

105. export_MNXM90960
   Co2+ [cytosol] => Co2+ [extracellular space]

106. MNXR101907_e
   Potassium [cytosol] + Sodium [extracellular space] => Sodium [cytosol] + Potassium [extracellular space]
   Genes: Soil809|Soil809.peg.108

107. MNXR99507_e
   Fe2+ [cytosol] + H+ [extracellular space] + Potassium [extracellular space] => H+ [cytosol] + Potassium [cytosol] + Fe2+ [extracellular space]
   Genes: Soil809|Soil809.peg.1118

108. MNXR99504_e
   H2O [cytosol] + ATP [cytosol] + Fe2+ [extracellular space] => H+ [cytosol] + Fe2+ [cytosol] + ADP [cytosol] + Phosphate [cytosol]
   Genes: Soil809|Soil809.peg.120 or (Soil809|Soil809.peg.875 and Soil809|Soil809.peg.876 and Soil809|Soil809.peg.877)